One subsystem of SRR22360841_bin.2 (ParkinsonLab/Chicken_microbiome), a genome-scale metabolic model of an organism or community that the file does not name: 7 reactions and 2 genes.

reaction | equation | compartment | EC | gene rule | PMID
L-Leucine:2-oxoglutarate aminotransferase | 2-Oxoglutarate + L-Leucine <-> L-Glutamate + 4MOP | cytosol | 2.6.1.42 | k141_2308_1209_160 | -
L-Valine:2-oxoglutarate aminotransferase | 2-Oxoglutarate + L-Valine <-> L-Glutamate + 3-Methyl-2-oxobutanoate | cytosol | 2.6.1.42 | k141_2308_1209_160 | -
L-Isoleucine:2-oxoglutarate aminotransferase | 2-Oxoglutarate + L-Isoleucine <-> L-Glutamate + 3MOP | cytosol | 2.6.1.42 | k141_2308_1209_160 | -
2,3-Dihydroxy-3-methylbutanoate hydro-lyase | 2,3-Dihydroxy-isovalerate -> H2O + 3-Methyl-2-oxobutanoate | cytosol | 4.2.1.9 | k141_7826_1174_344 | -
(R)-2,3-Dihydroxy-3-methylpentanoate hydro-lyase | 2,3-Dihydroxy-3-methylvalerate -> H2O + 3MOP | cytosol | 4.2.1.9 | k141_7826_1174_344 | -
dihydroxy-acid dehydratase (2,3-dihydroxy-3-methylpentanoate) | 2,3-Dihydroxy-3-methylvalerate -> H2O + (R)-2-Oxo-3-methylpentanoate | cytosol | 4.2.1.9 | k141_7826_1174_344 | -
(R)-2,3-Dihydroxy-3-methylbutanoate hydro-lyase | (2R)-2,3-dihydroxy-3-methylbutanoate -> H2O + 3-Methyl-2-oxobutanoate | cytosol | 4.2.1.9 | k141_7826_1174_344 | -

Genes: k141_2308_1209_160, k141_7826_1174_344

Subsystem: L-valine biosynthesis